Lactobacillus rhamnosus strain AMC143 (Tjmoutinho/Lactobacillus): Inositol phosphate metabolism
Organism: Lacticaseibacillus rhamnosus
6 reactions and 7 genes.
The model file names no subsystems; reactions are grouped by the subsystem or pathway that their identifiers have in BiGG, VMH, KEGG or MetaCyc, so a group may be only a fragment of its pathway.

reaction | equation | compartment | EC | gene rule | PMID
1D-myo-Inositol 1-phosphate phosphohydrolase | H2O + Inositol 1-phosphate -> Phosphate + L-Inositol | cytosol | 3.1.3.25 | 47715_._245_._peg_._976 | -
ATP:1D-myo-inositol-1,3,4,6-tetrakisphosphate 5-phosphotransferase | ATP + Inositol 1,3,4,6-tetrakisphosphate <-> ADP + Inositol 1,3,4,5,6-pentakisphosphate | cytosol | 2.7.1.140 | 47715_._245_._peg_._1632 or 47715_._245_._peg_._2955 | -
1D-myo-Inositol 4-phosphate phosphohydrolase | H2O + Inositol 4-phosphate -> Phosphate + L-Inositol | cytosol | 3.1.3.25 | 47715_._245_._peg_._976 | -
2,4,6/3,5-Pentahydroxycyclohexanone hydro-lyase | 2-Inosose -> H2O + DKDI | cytosol | 4.2.1.44 | 47715_._245_._peg_._2629 | -
3D-(3,5/4)-Trihydroxycyclohexane-1,2-dione acylhydrolase (decyclizing) | H2O + DKDI -> H+ + 5-Deoxy glucuronic acid | cytosol | 3.7.1.-, 3.7.1.22 | 47715_._245_._peg_._2624 or 47715_._245_._peg_._2625 | -
5-Deoxy-glucuranate isomerase | 5-Deoxy glucuronic acid <-> DKH | cytosol | 5.3.1.- | 47715_._245_._peg_._2622 | -